One subsystem of output_pathwaytools_UTI89 (PaulineGHG/aucomana), a genome-scale metabolic model of an organism or community that the file does not name: 3 reactions and 27 genes.

- 5 H+ [cytosol] + a ubiquinone [cytosol] + NADH [cytosol] <-> 4 H+ [extracellular] + NAD+ [cytosol] + an ubiquinol [cytosol]. NADH dehydrogenase I, encoded by (UTI89_C1220) or (UTI89_C2562) or (UTI89_C2561) or (UTI89_C2556) or (UTI89_C2564) or (UTI89_C2558) or (UTI89_C3398) or (UTI89_C2563) or (UTI89_C2559) or (UTI89_C2557) or (UTI89_C2568) or (UTI89_C2560) or (UTI89_C2566) or (UTI89_C2567) or (UTI89_C2565) or (UTI89_C1237) or (UTI89_C0872).
- 2 an ubiquinol + dioxygen -> 2 a ubiquinone + 2 H2O in the cytosol. cytochrome d terminal oxidase, encoded by (UTI89_C0727) or (UTI89_C0729).
- a ubiquinone + succinate -> an ubiquinol + fumarate in the cytosol. aromatic amino acid transport protein AroP, encoded by (UTI89_C4753) or (UTI89_C0120) or (UTI89_C4751) or (UTI89_C0718) or (UTI89_C0719) or (UTI89_C0720) or (UTI89_C4752) or (UTI89_C0717).

Genes: UTI89_C1220, UTI89_C2562, UTI89_C2561, UTI89_C2556, UTI89_C2564, UTI89_C2558, UTI89_C3398, UTI89_C2563, UTI89_C2559, UTI89_C2557, UTI89_C2568, UTI89_C2560, UTI89_C2566, UTI89_C2567, UTI89_C2565, UTI89_C1237, UTI89_C0872, UTI89_C0727, UTI89_C0729, UTI89_C4753, UTI89_C0120, UTI89_C4751, UTI89_C0718, UTI89_C0719, UTI89_C0720, UTI89_C4752, UTI89_C0717

Subsystem: aerobic respiration III (alternative oxidase pathway)